Amino sugar and nucleotide sugar metabolism in Alistipes finegoldii DSM 17242
Subsystem of KBase model GCF_000265365.1, a genome-scale metabolic model of Alistipes finegoldii DSM 17242. It holds 9 reactions and 18 genes.
The model file names no subsystems; reactions are grouped by the subsystem or pathway that their identifiers have in BiGG, VMH, KEGG or MetaCyc, so a group may be only a fragment of its pathway.

- Neu5Ac <=> Pyruvate + N-Acetyl-D-mannosamine in the cytosol. N-Acetylneuraminate pyruvate-lyase (N-acetyl-D-mannosamine-forming) (EC 2.7.1.59, 4.1.3.3, 4.2.1.66), encoded by ALFI_RS04400. KEGG R01811.
- N-Acetyl-D-glucosamine <=> N-Acetyl-D-mannosamine in the cytosol. N-acetyl-D-glucosamine 2-epimerase (EC 2.7.1.59, 5.1.3.8), encoded by ALFI_RS10135. KEGG R01207.
- UDP-N-acetylglucosamine <=> UDP-N-acetyl-D-galactosamine in the cytosol. UDP-N-acetyl-D-glucosamine 4-epimerase (EC 5.1.3.2, 5.1.3.7), encoded by ALFI_RS07165. KEGG R00418.
- NADP + UDP-MurNAc <=> NADPH + H+ + UDP-N-acetylglucosamine enolpyruvate in the cytosol. UDP-N-acetylmuramate:NADP+ oxidoreductase (EC 1.1.1.158, 1.3.1.98), encoded by ALFI_RS02195. KEGG R03192.
- UDP-N-acetylglucosamine + Phosphoenolpyruvate <=> Phosphate + UDP-N-acetylglucosamine enolpyruvate in the cytosol. Phosphoenolpyruvate:UDP-N-acetyl-D-glucosamine 1-carboxyvinyl-transferase (EC 2.5.1.7), encoded by ALFI_RS06295. KEGG R00660.
- H2O + Chitobiose => 2 N-Acetyl-D-glucosamine in the cytosol. chitobiose N-acetylglucosaminohydrolase (EC 3.2.1.52), encoded by ALFI_RS13005 and ALFI_RS15500 and ALFI_RS05430 and ALFI_RS05265 and ALFI_RS07640 and ALFI_RS06495 and ALFI_RS05280 and ALFI_RS00420 and ALFI_RS05350 and ALFI_RS00295. KEGG R00022.
- D-Glucosamine1-phosphate <=> D-Glucosamine phosphate in the cytosol. D-Glucosamine 1-phosphate 1,6-phosphomutase (EC 5.4.2.10), encoded by ALFI_RS15140. KEGG R02060.
- H2O + D-Glucosamine phosphate => NH3 + D-fructose-6-phosphate in the cytosol. D-glucosamine-6-phosphate aminohydrolase (ketol isomerizing) (EC 3.5.99.6), encoded by ALFI_RS12505 and ALFI_RS12510. KEGG R00765.
- Acetyl-CoA + D-Glucosamine1-phosphate => CoA + H+ + N-Acetyl-D-glucosamine1-phosphate in the cytosol. Acetyl-CoA:D-glucosamine-1-phosphate N-acetyltransferase (EC 2.3.1.157), no gene assigned. KEGG R05332.

Genes: ALFI_RS04400, ALFI_RS07165, ALFI_RS12505, ALFI_RS12510, ALFI_RS02195, ALFI_RS06295, ALFI_RS13005, ALFI_RS15500, ALFI_RS05430, ALFI_RS05265, ALFI_RS07640, ALFI_RS06495, ALFI_RS05280, ALFI_RS00420, ALFI_RS05350, ALFI_RS00295, ALFI_RS10135, ALFI_RS15140